Purine catabolism in Erysipelotrichaceae nov ERR1022368
Subsystem of AGORA2 Erysipelotrichaceae nov ERR1022368, a genome-scale metabolic model of Erysipelotrichaceae nov ERR1022368, version 2.01. It holds 8 reactions and 6 genes.

- 5-amino-1-(5-phospho-D-ribosyl)imidazole-4-carboxylate + proton → 5-amino-1-(5-phospho-D-ribosyl)imidazole + Carbon dioxide in the cytosol. 5aizc decarboxylase (EC 4.1.1.21), encoded by (unknown gene and ERR1022368.contigs.RAST.CDS.1470) or ERR1022368.contigs.RAST.CDS.1470.
- 2-deoxyadenosine + hydrogenphosphate ⇌ 2-Deoxy-D-ribose 1-phosphate + Adenine in the cytosol. Purine-Nucleoside Phosphorylase (Deoxyadenosine) (EC 2.4.2.1), encoded by ERR1022368.contigs.RAST.CDS.315.
- Deoxyguanosine + hydrogenphosphate ⇌ 2-Deoxy-D-ribose 1-phosphate + Guanine in the cytosol. Purine-Nucleoside Phosphorylase (Deoxyguanosine) (EC 2.4.2.1, 2.4.2.4), encoded by ERR1022368.contigs.RAST.CDS.315.
- Deoxyinosine + hydrogenphosphate ⇌ 2-Deoxy-D-ribose 1-phosphate + Hypoxanthine in the cytosol. Purine-Nucleoside Phosphorylase (Deoxyinosine) (EC 2.4.2.1, 2.4.2.4), encoded by ERR1022368.contigs.RAST.CDS.315.
- Inosine + hydrogenphosphate ⇌ Hypoxanthine + alpha-D-Ribose 1-phosphate in the cytosol. Purine-Nucleoside Phosphorylase (Inosine) (EC 2.4.2.1, 2.4.2.15), encoded by ERR1022368.contigs.RAST.CDS.315.
- Guanosine + hydrogenphosphate ⇌ Guanine + alpha-D-Ribose 1-phosphate in the cytosol. Purine-Nucleoside Phosphorylase (Guanosine) (EC 2.4.2.1, 2.4.2.15), encoded by ERR1022368.contigs.RAST.CDS.315.
- 5-Phospho-alpha-D-ribose 1-diphosphate + Xanthine → Diphosphate + Xanthosine 5-phosphate in the cytosol. xanthine phosphoribosyltransferase (EC 2.4.2.22, 2.4.2.8), encoded by ERR1022368.contigs.RAST.CDS.1265 or ERR1022368.contigs.RAST.CDS.1421.
- Water + Nicotinamide adenine dinucleotide + Xanthine → proton + Nicotinamide adenine dinucleotide - reduced + Urate in the cytosol. Xanthine:NAD+ Oxidoreductase (EC 1.17.1.4), encoded by ERR1022368.contigs.RAST.CDS.2070 and ERR1022368.contigs.RAST.CDS.2071 and unknown gene.